Phosphatidylcholine Biosynthesis PC(15:0/20:1(11Z)) (SMP0086799, PW087818)

Organism: Rattus norvegicus
Category: Metabolic

Reactions
1. PS(15:0/20:1(11Z)) => Carbon dioxide + PE(15:0/20:1(11Z)); catalysed by Phosphatidylserine decarboxylase proenzyme, mitochondrial (Pisd)
2. Transport: PE(15:0/20:1(11Z)) [Endoplasmic Reticulum Membrane] => PE(15:0/20:1(11Z)) [Mitochondrial membrane]
3. Transport: PE(15:0/20:1(11Z)) [Mitochondrial Inner Membrane] => PE(15:0/20:1(11Z)) [Mitochondrial membrane]
4. PE(15:0/20:1(11Z)) + S-Adenosylmethionine => S-Adenosylhomocysteine + PE-NMe(15:0/20:1(11Z)); catalysed by Phosphatidylethanolamine N-methyltransferase (Pemt)
5. PE-NMe(15:0/20:1(11Z)) + S-Adenosylmethionine => S-Adenosylhomocysteine + PE-NMe2(15:0/20:1(11Z)); catalysed by Phosphatidylethanolamine N-methyltransferase (Pemt); EC 2.1.1.71
6. S-Adenosylmethionine + PE-NMe2(15:0/20:1(11Z)) => S-Adenosylhomocysteine + PC(15:0/20:1(11Z)); catalysed by Phosphatidylethanolamine N-methyltransferase (Pemt); EC 2.1.1.71
7. Transport: PC(15:0/20:1(11Z)) [Endoplasmic Reticulum Membrane] => PC(15:0/20:1(11Z)) [Mitochondrial membrane]
8. Ethanolamine + Adenosine triphosphate => Adenosine diphosphate + Hydrogen Ion + O-Phosphoethanolamine; catalysed by Choline/ethanolamine kinase (Chka); EC 2.7.1.82
9. Cytidine triphosphate + O-Phosphoethanolamine => CDP-Ethanolamine + Pyrophosphate; catalysed by Ethanolamine-phosphate cytidylyltransferase (Pcyt2); EC 2.7.7.14
10. CDP-Ethanolamine + DG(15:0/20:1(11Z)/0:0) => Cytidine monophosphate + PE(15:0/20:1(11Z)); catalysed by Cholinephosphotransferase 1 (Chpt1)
11. Choline + Adenosine triphosphate => Adenosine diphosphate + Phosphorylcholine; catalysed by Choline/ethanolamine kinase (Chka)
12. Cytidine triphosphate + Phosphorylcholine => CDP-Choline + Pyrophosphate; catalysed by Choline-phosphate cytidylyltransferase (Pcyt1a); EC 2.7.7.15
13. DG(15:0/20:1(11Z)/0:0) + CDP-Choline => Cytidine monophosphate + PC(15:0/20:1(11Z)) + Hydrogen Ion; catalysed by Cholinephosphotransferase 1 (Chpt1)

Proteins
Phosphatidylethanolamine N-methyltransferase (Pemt, Q08388); Phosphatidylserine decarboxylase proenzyme, mitochondrial (Pisd, D3ZAW2); Choline-phosphate cytidylyltransferase A (Pcyt1a, P19836); Ethanolamine-phosphate cytidylyltransferase (Pcyt2, O88637); Choline kinase alpha (Chka, Q01134); Cholinephosphotransferase 1 (Chpt1, Q66H21)

Metabolites
Adenosine diphosphate; Adenosine triphosphate; CDP-Choline; CDP-Ethanolamine; Carbon dioxide; Choline; Cytidine monophosphate; Cytidine triphosphate; DG(15:0/20:1(11Z)/0:0); Ethanolamine; Hydrogen Ion; O-Phosphoethanolamine; PC(15:0/20:1(11Z)); PE(15:0/20:1(11Z)); PE-NMe(15:0/20:1(11Z)); PE-NMe2(15:0/20:1(11Z)); PS(15:0/20:1(11Z)); Phosphorylcholine; Pyrophosphate; S-Adenosylhomocysteine; S-Adenosylmethionine

Summary
Phosphatidylcholines (PC) are a class of phospholipids that incorporate a phosphocholine headgroup into a diacylglycerol backbone. They are the most abundant phospholipid in eukaryotic cell membranes and has both structural and signalling roles. In eukaryotes, there exist two phosphatidylcholine biosynthesis pathways: the Kennedy pathway and the methylation pathway. The Kennedy pathway begins with the direct phosphorylation of free choline into phosphocholine followed by conversion into CDP-choline and subsequently phosphatidylcholine. It is the major synthesis route in animals. The methylation pathway involves the 3 successive methylations of phosphatidylethanolamine to form phosphatidylcholine. The first reaction of the Kennedy pathway involves the cytosol-localized enzyme choline/ethanolamine kinase catalyzing the conversion of choline into phosphocholine. Second, choline-phosphate cytidylyltransferase, localized to the endoplasmic reticulum membrane, catalyzes the conversion of phosphocholine to CDP-choline. Last, choline/ethanolaminephosphotransferase catalyzes phosphatidylcholine biosynthesis from CDP-choline. It requires either magnesium or manganese ions as cofactors. A parallel Kennedy pathway forms phosphatidylethanolamine from ethanolamine - the only difference being a different enzyme, ethanolamine-phosphate cytidylyltransferase, catalyzing the second step. Phosphatidylethanolamine is also synthesized from phosphatidylserine in the mitochondrial membrane by phosphatidylserine decarboxylase. Phosphatidylethanolamine funnels into the methylation pathway in which phosphatidylethanolamine N-methyltransferase (PEMT) then catalyzes three sequential N-methylation steps to convert phosphatidylethanolamine to phosphatidylcholine. PEMT uses S-adenosyl-L-methionine as a methyl donor.